Folate metabolism in Providencia stuartii ATCC 25827
Subsystem of AGORA2 Providencia stuartii ATCC 25827, a genome-scale metabolic model of Providencia stuartii ATCC 25827, version 2.01. It holds 28 reactions and 24 genes.
Reactions are grouped by the subsystem they have in other AGORA2 strains.

1. 4-amino-4-deoxychorismate synthase (ADCS), EC 2.6.1.85
   chorismate + L-glutamine => 4-amino-4-deoxychorismate + L-glutamate  (cytoplasm)
   Genes: 471874.6.1963_22.peg or 471874.6.3068_21.peg
   MetaNetX MNXR30623

2. 4-aminobenzoate synthase (ADCL), EC 4.1.3.38
   4-amino-4-deoxychorismate => 4-Aminobenzoate + H+ + Pyruvate  (cytoplasm)
   Genes: 471874.6.2111.peg
   MetaNetX MNXR467

3. dihydropteroate synthase (DHPS), EC 2.5.1.15
   2-Amino-4-hydroxy-6-hydroxymethyl-7,8-dihydropteridine + 4-Aminobenzoate => Dihydropteroate + H2O  (cytoplasm)
   Genes: 471874.6.peg.123
   MetaNetX MNXR1587

4. dihydrofolate synthase (DHFS), EC 6.3.2.12
   ATP + Dihydropteroate + L-glutamate => ADP + 7,8-Dihydrofolate + H+ + phosphate  (cytoplasm)
   Genes: 471874.6.2277_11_19.peg
   MetaNetX MNXR32670

5. dihydrofolate reductase (DHFOR2), EC 1.5.1.3
   7,8-Dihydrofolate + NADP+ <=> Folate + NADPH  (cytoplasm)
   Genes: 471874.6.peg.1836 or 471874.6.peg.3476
   MetaNetX MNXR2269

6. Dihydrofolate Reductase (DHFR), EC 1.5.1.3
   7,8-Dihydrofolate + H+ + NADPH <=> NADP+ + 5,6,7,8-Tetrahydrofolate  (cytoplasm)
   Genes: 471874.6.1836_12.peg or 471874.6.3476_12.peg
   Rhea 15012; KEGG R00939; MetaNetX MNXR97401

7. Folylpolyglutamate Synthetase (FPGS), EC 6.3.2.17
   ATP + 4 L-glutamate + 5,6,7,8-Tetrahydrofolate => pentaglutamyl folate (THF) + ADP + 3 H2O + H+ + phosphate  (cytoplasm)
   Genes: 471874.6.peg.2277

8. TetrahydrofolateL-glutamate gamma-ligase (ADP-forming) (FPGS_tm), EC 6.3.2.17
   ATP + L-glutamate + 5,6,7,8-Tetrahydrofolate => ADP + H+ + phosphate + Tetrahydrofolyl-[Glu](2)  (cytoplasm)
   Genes: 471874.6.2277_11_19.peg
   MetaNetX MNXR82872

9. dihydropteroate synthase (DHPS2), EC 2.5.1.15
   4-Aminobenzoate + 6-hydroxymethyl-dihydropterin pyrophosphate => Dihydropteroate + Diphosphate  (cytoplasm)
   Genes: 471874.6.peg.123

10. dihydropteroate synthase (FOLD3), EC 2.5.1.15
   2-Amino-4-hydroxy-6-hydroxymethyl-7,8-dihydropteridine diphosphate + 4-Aminobenzoate => Dihydropteroate + Diphosphate  (cytoplasm)
   Genes: 471874.6.123.peg
   MetaNetX MNXR69004

11. Folylpolyglutamate Synthetase (10Fthf) (FPGS7), EC 6.3.2.17
   10-Formyltetrahydrofolate + ATP + 4 L-glutamate => 10-formyltetrahydrofolate-[Glu](5) + ADP + 3 H2O + H+ + phosphate  (cytoplasm)
   Genes: 471874.6.peg.2277
   MetaNetX MNXR81305

12. alkaline phosphatase (Dihydroneopterin) (AKP1), EC 3.1.3.1
   7,8-dihydroneopterin 3-triphosphate(4-) + 3 H2O => Dihydroneopterin + 2 H+ + 3 phosphate  (cytoplasm)
   Genes: 471874.6.peg.4013
   MetaNetX MNXR603

13. dihydroneopterin aldolase (DHNPA), EC 4.1.2.25
   Dihydroneopterin => 2-Amino-4-hydroxy-6-hydroxymethyl-7,8-dihydropteridine + glycolaldehyde  (cytoplasm)
   Genes: 471874.6.3525_7.peg
   MetaNetX MNXR1567

14. 2-amino-4-hydroxy-6-hydroxymethyldihydropteridine diphosphokinase (HPPK), EC 2.7.6.3
   2-Amino-4-hydroxy-6-hydroxymethyl-7,8-dihydropteridine + ATP => 2-Amino-4-hydroxy-6-hydroxymethyl-7,8-dihydropteridine diphosphate + AMP + H+  (cytoplasm)
   Genes: 471874.6.2704.peg
   MetaNetX MNXR55638

15. dihydroneopterin aldolase (DHNPA2), EC 4.1.2.25
   Dihydroneopterin => 6-hydroxymethyl dihydropterin + glycolaldehyde  (cytoplasm)
   Genes: 471874.6.peg.3525

16. 6-hydroxymethyl-dihydropterin pyrophosphokinase (HPPK2), EC 2.7.6.3
   6-hydroxymethyl dihydropterin + ATP => 6-hydroxymethyl-dihydropterin pyrophosphate + AMP + H+  (cytoplasm)
   Genes: 471874.6.peg.2704

17. Meso-diaminopimelate D-dehydrogenase (DAPMDH), EC 1.4.1.16
   meso-2,6-Diaminoheptanedioate + H2O + NADP+ <=> H+ + L-2-Amino-6-oxopimelate + NADPH + Ammonium  (cytoplasm)
   Genes: 471874.6.2904.peg or 471874.6.3128.peg
   MetaNetX MNXR93769

18. Dihydroneopterin triphosphate pyrophosphatase (DNTPPA), EC 3.6.1.-
   7,8-dihydroneopterin 3-triphosphate(4-) + H2O => Dihydroneopterin monophosphate + H+ + Diphosphate  (cytoplasm)
   MetaNetX MNXR1717

19. Dihydroneopterin monophosphate dephosphorylase (DNMPPA), EC 3.6.1.-
   Dihydroneopterin monophosphate + H2O => Dihydroneopterin + phosphate  (cytoplasm)
   MetaNetX MNXR1716

20. 5-Formethyltetrahydrofolate Cyclo-Ligase (FTHFCL), EC 6.3.3.2
   5-formyltetrahydrofolate(2-) + ATP => ADP + 5,10-Methenyltetrahydrofolate + phosphate  (cytoplasm)
   Genes: 471874.6.peg.2474
   Rhea 10491; KEGG R02301; MetaNetX MNXR99668

21. Methenyltetrahydrofolate Cyclohydrolase (MTHFC), EC 3.5.4.9
   H2O + 5,10-Methenyltetrahydrofolate <=> 10-Formyltetrahydrofolate + H+  (cytoplasm)
   Genes: 471874.6.peg.2633
   Rhea 23703; KEGG R01655; MetaNetX MNXR101748

22. formyltetrahydrofolate deformylase (FTHFD), EC 3.5.1.10
   10-Formyltetrahydrofolate + H2O => Formate + H+ + 5,6,7,8-Tetrahydrofolate  (cytoplasm)
   Genes: 471874.6.peg.1919
   MetaNetX MNXR2317

23. Methylenetetrahydrofolate Dehydrogenase (NADP) (MTHFD), EC 1.5.1.5
   5,10-Methylenetetrahydrofolate + NADP+ <=> 5,10-Methenyltetrahydrofolate + NADPH  (cytoplasm)
   Genes: 471874.6.peg.2633
   Rhea 22815; KEGG R01220; MetaNetX MNXR101749

24. methylenetetrahydrofolate reductase NADPH2 (METFR), EC 1.5.1.20
   5-Methyltetrahydrofolate + NADP+ <=> 2 H+ + 5,10-Methylenetetrahydrofolate + NADPH  (cytoplasm)
   Genes: 471874.6.peg.3301 or 471874.6.peg.4007
   MetaNetX MNXR3645

25. GTP 7, 8-8, 9-Dihydrolase (r0120), EC 3.5.4.16
   GTP + H2O => Formamidopyrimidine nucleoside triphosphate  (cytoplasm)
   Genes: 471874.6.peg.869
   MetaNetX MNXR2834

26. Formamidopyrimidine Nucleoside Triphosphate 7, 8-8, 9-Dihydrolase (r0775), EC 3.5.4.16
   Formamidopyrimidine nucleoside triphosphate + H2O => 2,5-Diaminopyrimidine nucleoside triphosphate + Formate + H+  (cytoplasm)
   Genes: 471874.6.peg.869
   MetaNetX MNXR85297

27. GTP 7, 8-8, 9-Dihydrolase (r0777), EC 3.5.4.16
   2,5-Diaminopyrimidine nucleoside triphosphate => 2,5-Diamino-6-(5-triphosphoryl-3,4-trihydroxy-2-oxopentyl)- amino-4-oxopyrimidine  (cytoplasm)
   Genes: 471874.6.peg.869
   MetaNetX MNXR74388

28. 2-Amino-4-Hydroxy-6- (Erythro-1, 2, 3-Trihydroxypropyl) Dihydropteridine Triphosphate 7, 8-8, 9-Dihydrolase (r0708), EC 3.5.4.16
   7,8-dihydroneopterin 3-triphosphate(4-) + H2O => 2,5-Diamino-6-(5-triphosphoryl-3,4-trihydroxy-2-oxopentyl)- amino-4-oxopyrimidine  (cytoplasm)
   Genes: 471874.6.peg.869
   MetaNetX MNXR74304